One subsystem of Ochrobactrum_A_rhizosphaerae_MAG_03_testmultiplegenomes (TheMEMOLab/SalmonMicrobialGenomeAtlas_SMGA), a genome-scale metabolic model of an organism or community that the file does not name: 10 reactions and 8 genes.

- L-2-aminoadipate(1-) + 2-Oxoglutarate ⇌ 2-oxoadipate(2-) + L-glutamate in the cytosol. 2-Aminoadipate Transaminase, Irreversible, encoded by Ochrobactrum_A_rhizosphaerae_MAG_03__testmultiplegenomes.RAST.CDS.1765.
- 2-Oxoglutarate + N-Succinyl-LL-2,6-diaminoheptanedioate ⇌ L-glutamate + N-Succinyl-2-L-amino-6-oxoheptanedioate in the cytosol. succinyldiaminopimelate transaminase (EC 2.6.1.17), no gene assigned.
- L-Aspartate 4-semialdehyde + Pyruvate → 2,3-Dihydrodipicolinate + 2 H2O + H+ in the cytosol. dihydrodipicolinate synthase, encoded by Ochrobactrum_A_rhizosphaerae_MAG_03__testmultiplegenomes.RAST.CDS.1945 or Ochrobactrum_A_rhizosphaerae_MAG_03__testmultiplegenomes.RAST.CDS.171.
- 2,3-Dihydrodipicolinate + H+ + NADPH → NADP+ + 2,3,4,5-Tetrahydrodipicolinate in the cytosol. dihydrodipicolinate reductase (NADPH) (EC 1.3.1.26), encoded by Ochrobactrum_A_rhizosphaerae_MAG_03__testmultiplegenomes.RAST.CDS.833.
- NAD+ + 2,3,4,5-Tetrahydrodipicolinate ⇌ 2,3-Dihydrodipicolinate + H+ + NADH in the cytosol. 2,3,4,5-Tetrahydrodipicolinate:NAD+ oxidoreductase, encoded by Ochrobactrum_A_rhizosphaerae_MAG_03__testmultiplegenomes.RAST.CDS.833.
- H2O + Succinyl-CoA + 2,3,4,5-Tetrahydrodipicolinate → CoA + N-Succinyl-2-L-amino-6-oxoheptanedioate in the cytosol. tetrahydrodipicolinate succinylase (EC 2.3.1.117), encoded by Ochrobactrum_A_rhizosphaerae_MAG_03__testmultiplegenomes.RAST.CDS.855.
- L-2-Amino-6-oxopimelate → H2O + H+ + 2,3,4,5-Tetrahydrodipicolinate in the cytosol. L-2-Amino-6-oxopimelate conversion to 2,3,4,5-Tetrahydrodipicolinate (spontaneous), no gene assigned.
- H2O + N-Succinyl-LL-2,6-diaminoheptanedioate → LL-2,6-Diaminoheptanedioate + Succinate in the cytosol. succinyl-diaminopimelate desuccinylase (EC 3.5.1.18), encoded by Ochrobactrum_A_rhizosphaerae_MAG_03__testmultiplegenomes.RAST.CDS.851.
- LL-2,6-Diaminoheptanedioate ⇌ meso-2,6-Diaminoheptanedioate in the cytosol. diaminopimelate epimerase (EC 5.1.1.7), encoded by Ochrobactrum_A_rhizosphaerae_MAG_03__testmultiplegenomes.RAST.CDS.2006.
- meso-2,6-Diaminoheptanedioate + H+ → CO2 + L-lysine in the cytosol. diaminopimelate decarboxylase (EC 4.1.1.20), encoded by Ochrobactrum_A_rhizosphaerae_MAG_03__testmultiplegenomes.RAST.CDS.333.

Subsystem: Lysine metabolism